A KEGG organism pathway
Organism: Bradyrhizobium sp. BTAi1 (Prokaryotes > Bacteria > Alphaproteobacteria > Bradyrhizobium) (part 5 of 10)
Derived from the reference map by orthology, which does not show that the pathway is active here.

## Reaction sequence 71 (genes listed for only part of it)
4) 4-(Cytidine 5'-diphospho)-2-C-methyl-D-erythritol <=> 2-Phospho-4-(cytidine 5'-diphospho)-2-C-methyl-D-erythritol. 4-(Cytidine 5'-diphospho)-2-C-methyl-D-erythritol + ATP <=> 2-Phospho-4-(cytidine 5'-diphospho)-2-C-methyl-D-erythritol + ADP (R05634, EC 2.7.1.148). Catalysed by 4-diphosphocytidyl-2-C-methyl-D-erythritol kinase: ispE (BBta_2348).
5) 2-Phospho-4-(cytidine 5'-diphospho)-2-C-methyl-D-erythritol <=> 2-C-Methyl-D-erythritol 2,4-cyclodiphosphate. 2-Phospho-4-(cytidine 5'-diphospho)-2-C-methyl-D-erythritol <=> 2-C-Methyl-D-erythritol 2,4-cyclodiphosphate + CMP (R05637, EC 4.6.1.12). Catalysed by 2-C-methyl-D-erythritol 4-phosphate cytidylyltransferase / 2-C-methyl-D-erythritol 2,4-cyclodiphosphate synthase: ispDF.
6) 2-C-Methyl-D-erythritol 2,4-cyclodiphosphate <=> 1-Hydroxy-2-methyl-2-butenyl 4-diphosphate. 2-C-Methyl-D-erythritol 2,4-cyclodiphosphate + 2 Reduced ferredoxin <=> 1-Hydroxy-2-methyl-2-butenyl 4-diphosphate + H2O + 2 Oxidized ferredoxin (R08689, EC 1.17.7.1). Catalysed by (E)-4-hydroxy-3-methylbut-2-enyl-diphosphate synthase: ispG (BBta_7633). Alternatively: 1-Hydroxy-2-methyl-2-butenyl 4-diphosphate + H2O + Oxidized flavodoxin <=> 2-C-Methyl-D-erythritol 2,4-cyclodiphosphate + Reduced flavodoxin (R10859, EC 1.17.7.3). Catalysed by (E)-4-hydroxy-3-methylbut-2-enyl-diphosphate synthase: ispG.
7) 1-Hydroxy-2-methyl-2-butenyl 4-diphosphate <=> Isopentenyl diphosphate. 1-Hydroxy-2-methyl-2-butenyl 4-diphosphate + 2 Reduced ferredoxin + 2 H+ <=> Isopentenyl diphosphate + 2 Oxidized ferredoxin + H2O (R05884, EC 1.17.7.4). Catalysed by 4-hydroxy-3-methylbut-2-en-1-yl diphosphate reductase: ispH1 (BBta_0948), ispH2 (BBta_2972).
8) Isopentenyl diphosphate <=> Dimethylallyl diphosphate. Reaction R01123. No gene is listed for this step.

## Reaction sequence 72 (genes listed for only part of it)
1) Malonyl-[acyl-carrier protein] <=> Malonyl-[acp] methyl ester. Reaction R09543. No gene is listed for this step.
2) Malonyl-[acp] methyl ester <=> 3-Ketoglutaryl-[acp] methyl ester. Malonyl-[acp] methyl ester + Malonyl-[acyl-carrier protein] <=> 3-Ketoglutaryl-[acp] methyl ester + CO2 + Acyl-carrier protein (R10115, EC 2.3.1.179, 2.3.1.41). Catalysed by 3-oxoacyl-[acyl-carrier-protein] synthase I: fabB; 3-oxoacyl-[acyl-carrier-protein] synthase II: fabF, BBta_3520.
3) 3-Ketoglutaryl-[acp] methyl ester <=> 3-Hydroxyglutaryl-[acp] methyl ester. 3-Ketoglutaryl-[acp] methyl ester + NADPH + H+ <=> 3-Hydroxyglutaryl-[acp] methyl ester + NADP+ (R10116, EC 1.1.1.100). Catalysed by 3-oxoacyl-[acyl-carrier protein] reductase: BBta_1210, fabG, BBta_4242, BBta_6963, BBta_6964, BBta_7764.
4) 3-Hydroxyglutaryl-[acp] methyl ester <=> Enoylglutaryl-[acp] methyl ester. 3-Hydroxyglutaryl-[acp] methyl ester <=> Enoylglutaryl-[acp] methyl ester + H2O (R10117, EC 4.2.1.59). Catalysed by 3-hydroxyacyl-[acyl-carrier-protein] dehydratase: BBta_3521, fabZ.
5) Enoylglutaryl-[acp] methyl ester <=> Glutaryl-[acp] methyl ester. Enoylglutaryl-[acp] methyl ester + NADPH + H+ <=> Glutaryl-[acp] methyl ester + NADP+ (R10118, EC 1.3.1.10). Catalysed by enoyl-[acyl-carrier protein] reductase I: fabI.
6) Glutaryl-[acp] methyl ester <=> 3-Ketopimeloyl-[acp] methyl ester. Glutaryl-[acp] methyl ester + Malonyl-[acyl-carrier protein] <=> 3-Ketopimeloyl-[acp] methyl ester + CO2 + Acyl-carrier protein (R10119, EC 2.3.1.179, 2.3.1.41). Catalysed by 3-oxoacyl-[acyl-carrier-protein] synthase I: fabB; 3-oxoacyl-[acyl-carrier-protein] synthase II: fabF, BBta_3520.
7) 3-Ketopimeloyl-[acp] methyl ester <=> 3-Hydroxypimeloyl-[acp] methyl ester. 3-Ketopimeloyl-[acp] methyl ester + NADPH + H+ <=> 3-Hydroxypimeloyl-[acp] methyl ester + NADP+ (R10120, EC 1.1.1.100). Catalysed by 3-oxoacyl-[acyl-carrier protein] reductase: BBta_1210, fabG, BBta_4242, BBta_6963, BBta_6964, BBta_7764.
8) 3-Hydroxypimeloyl-[acp] methyl ester <=> Enoylpimeloyl-[acp] methyl ester. 3-Hydroxypimeloyl-[acp] methyl ester <=> Enoylpimeloyl-[acp] methyl ester + H2O (R10121, EC 4.2.1.59). Catalysed by 3-hydroxyacyl-[acyl-carrier-protein] dehydratase: BBta_3521, fabZ.
9) Enoylpimeloyl-[acp] methyl ester <=> Pimeloyl-[acyl-carrier protein] methyl ester. Enoylpimeloyl-[acp] methyl ester + NADPH + H+ <=> Pimeloyl-[acyl-carrier protein] methyl ester + NADP+ (R10122, EC 1.3.1.10). Catalysed by enoyl-[acyl-carrier protein] reductase I: fabI.
10) Pimeloyl-[acyl-carrier protein] methyl ester <=> Pimeloyl-[acyl-carrier protein]. Reaction R09725. No gene is listed for this step.

## Reaction sequence 73 (genes listed for only part of it)
1) Phenylacetic acid <=> Phenylacetyl-CoA. ATP + Phenylacetic acid + CoA <=> AMP + Diphosphate + Phenylacetyl-CoA (R02539, EC 6.2.1.30). Catalysed by phenylacetate-CoA ligase: paaK (BBta_2870).
2) Phenylacetyl-CoA <=> 2-(1,2-Epoxy-1,2-dihydrophenyl)acetyl-CoA. Phenylacetyl-CoA + Oxygen + NADPH + H+ <=> 2-(1,2-Epoxy-1,2-dihydrophenyl)acetyl-CoA + H2O + NADP+ (R09838, EC 1.14.13.149). Catalysed by ring-1,2-phenylacetyl-CoA epoxidase subunit PaaA: paaA (BBta_2865); ring-1,2-phenylacetyl-CoA epoxidase subunit PaaB: paaB (BBta_2866); ring-1,2-phenylacetyl-CoA epoxidase subunit PaaC: paaC (BBta_2867); ring-1,2-phenylacetyl-CoA epoxidase subunit PaaD: paaD (BBta_2868); ring-1,2-phenylacetyl-CoA epoxidase subunit PaaE: BBta_2869.
3) 2-(1,2-Epoxy-1,2-dihydrophenyl)acetyl-CoA <=> 2-Oxepin-2(3H)-ylideneacetyl-CoA (R09837, EC 5.3.3.18). Catalysed by 2-(1,2-epoxy-1,2-dihydrophenyl)acetyl-CoA isomerase: BBta_2918, BBta_7538.
4) 2-Oxepin-2(3H)-ylideneacetyl-CoA <=> 3-Oxo-5,6-dehydrosuberyl-CoA semialdehyde. Reaction R09836. No gene is listed for this step.
5) 3-Oxo-5,6-dehydrosuberyl-CoA semialdehyde <=> 3-Oxo-5,6-dehydrosuberyl-CoA. Reaction R09820. No gene is listed for this step.
6) 3-Oxo-5,6-dehydrosuberyl-CoA <=> 5-Carboxy-2-pentenoyl-CoA. 3-Oxo-5,6-dehydrosuberyl-CoA + CoA <=> 5-Carboxy-2-pentenoyl-CoA + Acetyl-CoA (R09839, EC 2.3.1.223). Catalysed by 2-(1,2-epoxy-1,2-dihydrophenyl)acetyl-CoA isomerase: BBta_2918, BBta_7538.
7) 5-Carboxy-2-pentenoyl-CoA <=> (3S)-3-Hydroxyadipyl-CoA. 5-Carboxy-2-pentenoyl-CoA + H2O <=> (3S)-3-Hydroxyadipyl-CoA (R06942, EC 4.2.1.17). Catalysed by enoyl-CoA hydratase: BBta_3005; 3-hydroxyacyl-CoA dehydrogenase / enoyl-CoA hydratase / 3-hydroxybutyryl-CoA epimerase: BBta_0817.
8) (3S)-3-Hydroxyadipyl-CoA <=> 3-Oxoadipyl-CoA. (3S)-3-Hydroxyadipyl-CoA + NAD+ <=> 3-Oxoadipyl-CoA + NADH + H+ (R06941, EC 1.1.1.157, 1.1.1.35). Catalysed by 3-hydroxybutyryl-CoA dehydrogenase: hbdA (BBta_1142), BBta_2678, hbdA (BBta_4257); 3-hydroxyacyl-CoA dehydrogenase / enoyl-CoA hydratase / 3-hydroxybutyryl-CoA epimerase: BBta_0817.
9) 3-Oxoadipyl-CoA <=> Succinyl-CoA. Succinyl-CoA + Acetyl-CoA <=> CoA + 3-Oxoadipyl-CoA (R00829, EC 2.3.1.16). Catalysed by acetyl-CoA acyltransferase: pimB, BBta_7123.

## Reaction sequence 74 (genes listed for only part of it)
1) L-Tryptophan <=> L-Formylkynurenine. L-Tryptophan + Oxygen <=> L-Formylkynurenine (R00678, EC 1.13.11.11). Catalysed by tryptophan 2,3-dioxygenase: BBta_6511.
2) L-Formylkynurenine <=> L-Kynurenine. L-Formylkynurenine + H2O <=> Formate + L-Kynurenine (R01959, EC 3.5.1.9). Catalysed by arylformamidase: BBta_6510.
3) L-Kynurenine <=> 3-Hydroxy-L-kynurenine. Reaction R01960. No gene is listed for this step.
4) 3-Hydroxy-L-kynurenine <=> 3-Hydroxyanthranilate. 3-Hydroxy-L-kynurenine + H2O <=> 3-Hydroxyanthranilate + L-Alanine (R02668, EC 3.7.1.3). Catalysed by kynureninase: BBta_6512.
5) 3-Hydroxyanthranilate <=> 2-Amino-3-carboxymuconate semialdehyde. Reaction R02665. No gene is listed for this step.
6) 2-Amino-3-carboxymuconate semialdehyde <=> Quinolinate. Quinolinate + H2O <=> 2-Amino-3-carboxymuconate semialdehyde (R04293). Non-enzymatic.
7) Quinolinate <=> Nicotinate D-ribonucleotide. Reaction R03348 (nadC), as in step 3 of reaction sequence 20.
8) Nicotinate D-ribonucleotide <=> Deamino-NAD+. Reaction R03005 (BBta_0418), as in step 4 of reaction sequence 20.
9) Deamino-NAD+ <=> NAD+. Reaction R00189 (BBta_3495), as in step 5 of reaction sequence 20. Alternatively: Reaction R00257 (nadE), as in step 5 of reaction sequence 20.

## Reaction sequence 75
1) L-Glutamine <=> Carbamoyl phosphate. 2 ATP + L-Glutamine + HCO3- + H2O <=> 2 ADP + Orthophosphate + L-Glutamate + Carbamoyl phosphate (R00575, EC 6.3.5.5). Catalysed by carbamoyl-phosphate synthase large subunit: carB (BBta_6799); carbamoyl-phosphate synthase small subunit: carA (BBta_6791).
2) Carbamoyl phosphate <=> N-Carbamoyl-L-aspartate. Carbamoyl phosphate + L-Aspartate <=> Orthophosphate + N-Carbamoyl-L-aspartate (R01397, EC 2.1.3.2). Catalysed by aspartate carbamoyltransferase catalytic subunit: pyrB (BBta_4725).
3) N-Carbamoyl-L-aspartate <=> (S)-Dihydroorotate. (S)-Dihydroorotate + H2O <=> N-Carbamoyl-L-aspartate (R01993, EC 3.5.2.3). Catalysed by dihydroorotase: BBta_2376, BBta_2448, pyrC (BBta_4726).
4) (S)-Dihydroorotate <=> Orotate. (S)-Dihydroorotate + Quinone <=> Orotate + Hydroquinone (R01868, EC 1.3.5.2). Catalysed by dihydroorotate dehydrogenase: pyrD (BBta_0793).
5) Orotate + 5-Phospho-alpha-D-ribose 1-diphosphate <=> Orotidine 5'-phosphate. Orotidine 5'-phosphate + Diphosphate <=> Orotate + 5-Phospho-alpha-D-ribose 1-diphosphate (R01870, EC 2.4.2.10). Catalysed by orotate phosphoribosyltransferase: pyrE (BBta_7360).
6) Orotidine 5'-phosphate <=> UMP. Orotidine 5'-phosphate <=> UMP + CO2 (R00965, EC 4.1.1.23). Catalysed by orotidine-5'-phosphate decarboxylase: pyrF (BBta_0195).

## Reaction sequence 76 (genes listed for only part of it)
1) p-Xylene <=> 4-Methylbenzyl alcohol. Reaction R05288. No gene is listed for this step.
2) 4-Methylbenzyl alcohol <=> p-Tolualdehyde. 4-Methylbenzyl alcohol + NAD+ <=> p-Tolualdehyde + NADH + H+ (R05282, EC 1.1.1.90). Catalysed by aryl-alcohol dehydrogenase: xylB.
3) p-Tolualdehyde <=> Toluate. p-Tolualdehyde + NADP+ + H2O <=> Toluate + NADPH + H+ (R05289, EC 1.2.1.28). Catalysed by benzaldehyde dehydrogenase (NAD): xylC.
4) New starting compound: o-Xylene <=> 2-Methylbenzyl alcohol. Reaction R05442. No gene is listed for this step.
5) 2-Methylbenzyl alcohol <=> 2-Methylbenzaldehyde. 2-Methylbenzyl alcohol + NAD+ <=> 2-Methylbenzaldehyde + NADH + H+ (R05348, EC 1.1.1.90). Catalysed by aryl-alcohol dehydrogenase: xylB.
6) 2-Methylbenzaldehyde <=> o-Toluate. 2-Methylbenzaldehyde + NADP+ + H2O <=> o-Toluate + NADPH + H+ (R05663, EC 1.2.1.28). Catalysed by benzaldehyde dehydrogenase (NAD): xylC.
7) New starting compound: m-Xylene <=> 3-Methylbenzyl alcohol. Reaction R05443. No gene is listed for this step.
8) 3-Methylbenzyl alcohol <=> 3-Methylbenzaldehyde. 3-Methylbenzyl alcohol + NAD+ <=> 3-Methylbenzaldehyde + NADH + H+ (R05347, EC 1.1.1.90). Catalysed by aryl-alcohol dehydrogenase: xylB.
9) 3-Methylbenzaldehyde <=> m-Methylbenzoate. 3-Methylbenzaldehyde + NADP+ + H2O <=> m-Methylbenzoate + NADPH + H+ (R05664, EC 1.2.1.28). Catalysed by benzaldehyde dehydrogenase (NAD): xylC.

## Reaction sequence 77
1) UDP <=> dUDP. Reaction R02018 (nrd), as in step 7 of reaction sequence 70.
2) dUDP <=> dUTP. Reaction R02331 (ndk), as in step 8 of reaction sequence 70.
3) dUTP <=> dUMP. dUTP + H2O <=> dUMP + Diphosphate (R02100, EC 3.6.1.23). Catalysed by dUTP diphosphatase: dut (BBta_0084).
4) dUMP <=> dTMP. dUMP + 5,10-Methylenetetrahydrofolate <=> Dihydrofolate + dTMP (R02101, EC 2.1.1.45). Catalysed by thymidylate synthase: thyA (BBta_6100).
5) dTMP <=> dTDP. ATP + dTMP <=> ADP + dTDP (R02094, EC 2.7.4.9). Catalysed by dTMP kinase: tmk (BBta_4102).
6) dTDP <=> dTTP. ATP + dTDP <=> ADP + dTTP (R02093, EC 2.7.4.6). Catalysed by nucleoside-diphosphate kinase: ndk.

## Reaction sequence 78 (genes listed for only part of it)
1) Sulfur-carrier protein <=> Adenylyl-[sulfur-carrier protein]. Reaction R07459. No gene is listed for this step.
2) Adenylyl-[sulfur-carrier protein] <=> Thiocarboxy-[sulfur-carrier protein]. Reaction R07461. No gene is listed for this step.
3) New starting compound: Glycine <=> Iminoglycine. Glycine + Oxygen <=> Iminoglycine + Hydrogen peroxide (R07463, EC 1.4.3.19). Catalysed by glycine oxidase: thiO (BBta_6222).
4) 1-Deoxy-D-xylulose 5-phosphate + Iminoglycine + Thiocarboxy-[sulfur-carrier protein] <=> 2-[(2R,5Z)-2-Carboxy-4-methylthiazol-5(2H)-ylidene]ethyl phosphate. 1-Deoxy-D-xylulose 5-phosphate + Iminoglycine + Thiocarboxy-[sulfur-carrier protein] <=> 2-[(2R,5Z)-2-Carboxy-4-methylthiazol-5(2H)-ylidene]ethyl phosphate + Sulfur-carrier protein + 2 H2O (R10247, EC 2.8.1.10). Catalysed by thiazole synthase: thiG (BBta_6224).
5) 2-[(2R,5Z)-2-Carboxy-4-methylthiazol-5(2H)-ylidene]ethyl phosphate <=> 2-(2-Carboxy-4-methylthiazol-5-yl)ethyl phosphate. Reaction R09977. No gene is listed for this step.
6) New starting compound: Aminoimidazole ribotide <=> 4-Amino-2-methyl-5-(phosphooxymethyl)pyrimidine. Aminoimidazole ribotide + S-Adenosyl-L-methionine <=> 4-Amino-2-methyl-5-(phosphooxymethyl)pyrimidine + 5'-Deoxyadenosine + L-Methionine + Formate + CO (R03472, EC 4.1.99.17). Catalysed by phosphomethylpyrimidine synthase: thiC (BBta_6226).
7) 4-Amino-2-methyl-5-(phosphooxymethyl)pyrimidine <=> 4-Amino-5-hydroxymethyl-2-methylpyrimidine diphosphate. ATP + 4-Amino-2-methyl-5-(phosphooxymethyl)pyrimidine <=> ADP + 4-Amino-5-hydroxymethyl-2-methylpyrimidine diphosphate (R04509, EC 2.7.4.7). Catalysed by hydroxymethylpyrimidine/phosphomethylpyrimidine kinase: thiD (BBta_5600).
8) 4-Amino-5-hydroxymethyl-2-methylpyrimidine diphosphate + 2-(2-Carboxy-4-methylthiazol-5-yl)ethyl phosphate <=> Thiamin monophosphate. 4-Amino-5-hydroxymethyl-2-methylpyrimidine diphosphate + 2-(2-Carboxy-4-methylthiazol-5-yl)ethyl phosphate <=> Thiamin monophosphate + Diphosphate + CO2 (R10712, EC 2.5.1.3). Catalysed by thiamine-phosphate pyrophosphorylase: thiE (BBta_6225), BBta_6930.
9) Thiamin monophosphate <=> Thiamin diphosphate. ATP + Thiamin monophosphate <=> ADP + Thiamin diphosphate (R00617, EC 2.7.4.16). Catalysed by thiamine-monophosphate kinase: thiL (BBta_4643).

## Reaction sequence 79 (genes listed for only part of it)
1) L-Leucine <=> 4-Methyl-2-oxopentanoate. L-Leucine + 2-Oxoglutarate <=> 4-Methyl-2-oxopentanoate + L-Glutamate (R01090, EC 2.6.1.42). Catalysed by branched-chain amino acid aminotransferase: BBta_0618, BBta_1739.
2) 4-Methyl-2-oxopentanoate + Enzyme N6-(lipoyl)lysine => [Dihydrolipoyllysine-residue (2-methylpropanoyl)transferase] S-(3-methylbutanoyl)dihydrolipoyllysine. Reaction R07601 then R07602. No gene is listed for this step.
3) [Dihydrolipoyllysine-residue (2-methylpropanoyl)transferase] S-(3-methylbutanoyl)dihydrolipoyllysine <=> 3-Methylbutanoyl-CoA + Enzyme N6-(dihydrolipoyl)lysine. Reaction R04097. No gene is listed for this step.
4) Enzyme N6-(dihydrolipoyl)lysine <=> Enzyme N6-(lipoyl)lysine. Reaction R07618 (lpd, lpD), as in step 6 of reaction sequence 3.
5) From the product of step 3: 3-Methylbutanoyl-CoA <=> 3-Methylcrotonyl-CoA. 3-Methylbutanoyl-CoA + FAD <=> 3-Methylcrotonyl-CoA + FADH2 (R04095, EC 1.3.8.4, 1.3.8.7). Catalysed by acyl-CoA dehydrogenase: BBta_0668, BBta_2922, BBta_3566, BBta_5105, BBta_7534, BBta_7841; isovaleryl-CoA dehydrogenase: ivd2 (BBta_6658).
6) 3-Methylcrotonyl-CoA <=> 3-Methylglutaconyl-CoA. ATP + 3-Methylcrotonyl-CoA + HCO3- <=> ADP + Orthophosphate + 3-Methylglutaconyl-CoA (R04138, EC 6.4.1.4). Catalysed by 3-methylcrotonyl-CoA carboxylase alpha subunit: BBta_4048; 3-methylcrotonyl-CoA carboxylase beta subunit: BBta_4047.
7) 3-Methylglutaconyl-CoA <=> (S)-3-Hydroxy-3-methylglutaryl-CoA. Reaction R02085. No gene is listed for this step.
8) (S)-3-Hydroxy-3-methylglutaryl-CoA <=> Acetoacetate. (S)-3-Hydroxy-3-methylglutaryl-CoA <=> Acetyl-CoA + Acetoacetate (R01360, EC 4.1.3.4). Catalysed by hydroxymethylglutaryl-CoA lyase: hmgL (BBta_4049).

## Reaction sequence 80 (genes listed for only part of it)
1) Chorismate <=> 4-Hydroxybenzoate. Reaction R01302. No gene is listed for this step.
2) 4-Hydroxybenzoate + all-trans-Polyprenyl diphosphate <=> 4-Hydroxy-3-polyprenylbenzoate. all-trans-Polyprenyl diphosphate + 4-Hydroxybenzoate <=> 4-Hydroxy-3-polyprenylbenzoate + Diphosphate (R05000, EC 2.5.1.39). Catalysed by 4-hydroxybenzoate polyprenyltransferase: ubiA (BBta_1685).
3) 4-Hydroxy-3-polyprenylbenzoate <=> 2-Polyprenylphenol. Reaction R04985. No gene is listed for this step.
4) 2-Polyprenylphenol <=> 2-Polyprenyl-6-hydroxyphenol. Reaction R08768. No gene is listed for this step.
5) 2-Polyprenyl-6-hydroxyphenol <=> 2-Polyprenyl-6-methoxyphenol. 2-Polyprenyl-6-hydroxyphenol + S-Adenosyl-L-methionine <=> 2-Polyprenyl-6-methoxyphenol + S-Adenosyl-L-homocysteine (R08769, EC 2.1.1.222). Catalysed by 2-polyprenyl-6-hydroxyphenyl methylase / 3-demethylubiquinone-9 3-methyltransferase: ubiG (BBta_0908), ubiG (BBta_7600).
6) 2-Polyprenyl-6-methoxyphenol <=> 2-Methoxy-6-all-trans-polyprenyl-1,4-benzoquinol. 2-Polyprenyl-6-methoxyphenol + Oxygen <=> 2-Methoxy-6-all-trans-polyprenyl-1,4-benzoquinol + H2O (R12658, EC 1.14.13.-). Catalysed by 2-octaprenyl-6-methoxyphenol hydroxylase: BBta_0298, BBta_4149.
7) 2-Methoxy-6-all-trans-polyprenyl-1,4-benzoquinol <=> 5-Methoxy-2-methyl-3-(all-trans-polyprenyl)benzene-1,4-diol. S-Adenosyl-L-methionine + 2-Methoxy-6-all-trans-polyprenyl-1,4-benzoquinol <=> S-Adenosyl-L-homocysteine + 5-Methoxy-2-methyl-3-(all-trans-polyprenyl)benzene-1,4-diol (R09737, EC 2.1.1.201). Catalysed by demethylmenaquinone methyltransferase / 2-methoxy-6-polyprenyl-1,4-benzoquinol methylase: ubiE (BBta_0081).
8) 5-Methoxy-2-methyl-3-(all-trans-polyprenyl)benzene-1,4-diol <=> 3-Demethylubiquinol. Reaction R12067. No gene is listed for this step.
9) 3-Demethylubiquinol <=> Ubiquinol. S-Adenosyl-L-methionine + 3-Demethylubiquinol <=> S-Adenosyl-L-homocysteine + Ubiquinol (R12657, EC 2.1.1.64). Catalysed by 2-polyprenyl-6-hydroxyphenyl methylase / 3-demethylubiquinone-9 3-methyltransferase: ubiG.

## Reaction sequence 81 (genes listed for only part of it)
1) D-Erythrose 4-phosphate <=> 4-Phospho-D-erythronate. Reaction R01825. No gene is listed for this step.
2) 4-Phospho-D-erythronate <=> 2-Oxo-3-hydroxy-4-phosphobutanoate. Reaction R04210. No gene is listed for this step.
3) 2-Oxo-3-hydroxy-4-phosphobutanoate <=> O-Phospho-4-hydroxy-L-threonine. O-Phospho-4-hydroxy-L-threonine + 2-Oxoglutarate <=> 2-Oxo-3-hydroxy-4-phosphobutanoate + L-Glutamate (R05085, EC 2.6.1.52). Catalysed by phosphoserine aminotransferase: serC.
4) O-Phospho-4-hydroxy-L-threonine <=> 2-Amino-3-oxo-4-phosphonooxybutyrate. O-Phospho-4-hydroxy-L-threonine + NAD+ <=> 2-Amino-3-oxo-4-phosphonooxybutyrate + NADH + H+ (R05681, EC 1.1.1.262). Catalysed by 4-hydroxythreonine-4-phosphate dehydrogenase: pdxA (BBta_3827).
5) 2-Amino-3-oxo-4-phosphonooxybutyrate <=> 3-Amino-2-oxopropyl phosphate. 2-Amino-3-oxo-4-phosphonooxybutyrate <=> 3-Amino-2-oxopropyl phosphate + CO2 (R07406, EC 1.1.1.262). Catalysed by 4-hydroxythreonine-4-phosphate dehydrogenase: pdxA.
6) 3-Amino-2-oxopropyl phosphate <=> Pyridoxine phosphate. 3-Amino-2-oxopropyl phosphate + 1-Deoxy-D-xylulose 5-phosphate <=> Pyridoxine phosphate + Orthophosphate + 2 H2O (R05838, EC 2.6.99.2). Catalysed by pyridoxine 5-phosphate synthase: pdxJ (BBta_4686).
7) Pyridoxine phosphate <=> Pyridoxal phosphate. Pyridoxine phosphate + Oxygen <=> Hydrogen peroxide + Pyridoxal phosphate (R00278, EC 1.4.3.5). Catalysed by pyridoxamine 5'-phosphate oxidase: pdxH (BBta_2463).

## Reaction sequence 82 (genes listed for only part of it)
1) Oxaloacetate + Propanoyl-CoA <=> 2-Methylcitrate. Reaction R00931. No gene is listed for this step.
2) 2-Methylcitrate <=> 2-Methyl-trans-aconitate. Reaction R11263. No gene is listed for this step.
3) 2-Methyl-trans-aconitate <=> (Z)-But-2-ene-1,2,3-tricarboxylate. Reaction R11264. No gene is listed for this step.
4) (Z)-But-2-ene-1,2,3-tricarboxylate <=> (2S,3R)-3-Hydroxybutane-1,2,3-tricarboxylate. (2S,3R)-3-Hydroxybutane-1,2,3-tricarboxylate <=> (Z)-But-2-ene-1,2,3-tricarboxylate + H2O (R04425, EC 4.2.1.99). Catalysed by aconitate hydratase A / 2-methylisocitrate dehydratase: acnA.
5) (2S,3R)-3-Hydroxybutane-1,2,3-tricarboxylate <=> Succinate. (2S,3R)-3-Hydroxybutane-1,2,3-tricarboxylate <=> Pyruvate + Succinate (R00409, EC 4.1.3.30). Catalysed by isocitrate/methylisocitrate lyase: aceA.
6) Succinate <=> Fumarate. Reaction R02164 (sdhA, sdhB, sdhC, sdhD), as in step 8 of reaction sequence 3.
7) Fumarate <=> (S)-Malate. Reaction R01082 (fumA, fumC), as in step 9 of reaction sequence 3.
8) (S)-Malate <=> Oxaloacetate. Reaction R00342 (mdh), as in step 10 of reaction sequence 3.

## Reaction sequence 83 (genes listed for only part of it)
1) L-Glutamate <=> 4-Aminobutanoate. Reaction R00261. No gene is listed for this step.
2) 4-Aminobutanoate <=> Succinate semialdehyde. 4-Aminobutanoate + 2-Oxoglutarate <=> Succinate semialdehyde + L-Glutamate (R01648, EC 2.6.1.19). Catalysed by 4-aminobutyrate aminotransferase / (S)-3-amino-2-methylpropionate transaminase / 5-aminovalerate transaminase: gabT (BBta_4286). Alternatively: 4-Aminobutanoate + Pyruvate <=> Succinate semialdehyde + L-Alanine (R10178, EC 2.6.1.96). Catalysed by 4-aminobutyrate---pyruvate transaminase: BBta_1928.
3) Succinate semialdehyde <=> Succinate. Succinate semialdehyde + NAD+ + H2O <=> Succinate + NADH + H+ (R00713, EC 1.2.1.16). Catalysed by succinate-semialdehyde dehydrogenase / glutarate-semialdehyde dehydrogenase: gabD (BBta_0032), BBta_1602, BBta_3039. Alternatively: Succinate semialdehyde + NADP+ + H2O <=> Succinate + NADPH + H+ (R00714, EC 1.2.1.16, 1.2.1.79). Catalysed by succinate-semialdehyde dehydrogenase / glutarate-semialdehyde dehydrogenase: gabD, BBta_1602, BBta_3039.

## Reaction sequence 84 (genes listed for only part of it)
1) D-Glucuronate <=> D-Fructuronate. Reaction R01482. No gene is listed for this step.
2) D-Fructuronate <=> D-Mannonate. D-Mannonate + NAD+ <=> D-Fructuronate + NADH + H+ (R02454, EC 1.1.1.57). Catalysed by fructuronate reductase: BBta_2118.
3) D-Mannonate <=> 2-Dehydro-3-deoxy-D-gluconate. D-Mannonate <=> 2-Dehydro-3-deoxy-D-gluconate + H2O (R05606, EC 4.2.1.8). Catalysed by mannonate dehydratase: uxuA (BBta_2123).
4) 2-Dehydro-3-deoxy-D-gluconate <=> 2-Dehydro-3-deoxy-6-phospho-D-gluconate. ATP + 2-Dehydro-3-deoxy-D-gluconate <=> ADP + 2-Dehydro-3-deoxy-6-phospho-D-gluconate (R01541, EC 2.7.1.45). Catalysed by 2-dehydro-3-deoxygluconokinase: kdgK (BBta_2125).
5) 2-Dehydro-3-deoxy-6-phospho-D-gluconate <=> Pyruvate + D-Glyceraldehyde 3-phosphate. 2-Dehydro-3-deoxy-6-phospho-D-gluconate <=> D-Glyceraldehyde 3-phosphate + Pyruvate (R05605, EC 4.1.2.14). Catalysed by 2-dehydro-3-deoxyphosphogluconate aldolase / (4S)-4-hydroxy-2-oxoglutarate aldolase: eda (BBta_2126).

## Reaction sequence 85 (genes listed for only part of it)
1) L-Histidine <=> Urocanate. L-Histidine <=> Urocanate + Ammonia (R01168, EC 4.3.1.3). Catalysed by histidine ammonia-lyase: hutH (BBta_6451).
2) Urocanate <=> 4-Imidazolone-5-propanoate. 4-Imidazolone-5-propanoate <=> Urocanate + H2O (R02914, EC 4.2.1.49). Catalysed by urocanate hydratase: hutU (BBta_6450).
3) 4-Imidazolone-5-propanoate <=> N-Formimino-L-glutamate. 4-Imidazolone-5-propanoate + H2O <=> N-Formimino-L-glutamate (R02288, EC 3.5.2.7). Catalysed by imidazolonepropionase: hutI (BBta_6452).
4) N-Formimino-L-glutamate <=> N-Formyl-L-glutamate. N-Formimino-L-glutamate + H2O <=> N-Formyl-L-glutamate + Ammonia (R02286, EC 3.5.3.13). Catalysed by formimidoylglutamate deiminase: BBta_6453.
5) N-Formyl-L-glutamate <=> L-Glutamate. Reaction R00525. No gene is listed for this step.

## Reaction sequence 86 (genes listed for only part of it)
1) L-Valine <=> 3-Methyl-2-oxobutanoic acid. Reaction R01214 (BBta_0618, BBta_1739), as in step 5 of reaction sequence 7.
2) 3-Methyl-2-oxobutanoic acid <=> 2-Dehydropantoate. 5,10-Methylenetetrahydrofolate + 3-Methyl-2-oxobutanoic acid + H2O <=> Tetrahydrofolate + 2-Dehydropantoate (R01226, EC 2.1.2.11). Catalysed by 3-methyl-2-oxobutanoate hydroxymethyltransferase: panB (BBta_3771).
3) 2-Dehydropantoate <=> (R)-Pantoate. (R)-Pantoate + NADP+ <=> 2-Dehydropantoate + NADPH + H+ (R02472, EC 1.1.1.169). Catalysed by 2-dehydropantoate 2-reductase: panE (BBta_0313).
4) New starting compound: L-Aspartate <=> beta-Alanine. Reaction R00489. No gene is listed for this step.
5) (R)-Pantoate + beta-Alanine <=> Pantothenate. ATP + (R)-Pantoate + beta-Alanine <=> AMP + Diphosphate + Pantothenate (R02473, EC 6.3.2.1). Catalysed by pantoate--beta-alanine ligase: panC (BBta_4783).

## Reaction sequence 87 (genes listed for only part of it)
1) Xanthine <=> Urate. Reaction R02103 (BBta_0870, BBta_6204, BBta_0871, BBta_6205, BBta_4811, BBta_0872, BBta_6206), as in step 7 of reaction sequence 25.
2) Urate <=> 5-Hydroxyisourate. Urate + NADH + H+ + Oxygen <=> 5-Hydroxyisourate + NAD+ + H2O (R09514, EC 1.14.13.113). Catalysed by FAD-dependent urate hydroxylase: BBta_2112, BBta_4836.
3) 5-Hydroxyisourate <=> 5-Hydroxy-2-oxo-4-ureido-2,5-dihydro-1H-imidazole-5-carboxylate. 5-Hydroxyisourate + H2O <=> 5-Hydroxy-2-oxo-4-ureido-2,5-dihydro-1H-imidazole-5-carboxylate (R06601, EC 3.5.2.17). Catalysed by 5-hydroxyisourate hydrolase: BBta_7196, BBta_7200.
4) 5-Hydroxy-2-oxo-4-ureido-2,5-dihydro-1H-imidazole-5-carboxylate <=> (S)-Allantoin. Reaction R06604. No gene is listed for this step.
5) (S)-Allantoin <=> Allantoate. (S)-Allantoin + H2O <=> Allantoate (R02425, EC 3.5.2.5). Catalysed by allantoinase: BBta_7199.
6) Allantoate <=> Urea. Reaction R02422. No gene is listed for this step.

## Reaction sequence 88 (genes listed for only part of it)
1) D-Galactonate <=> 2-Dehydro-3-deoxy-D-galactonate. Reaction R03033. No gene is listed for this step.
2) 2-Dehydro-3-deoxy-D-galactonate <=> 2-Dehydro-3-deoxy-6-phospho-D-galactonate. ATP + 2-Dehydro-3-deoxy-D-galactonate <=> ADP + 2-Dehydro-3-deoxy-6-phospho-D-galactonate (R03387, EC 2.7.1.58). Catalysed by 2-dehydro-3-deoxygalactonokinase: dgoK (BBta_2068).
3) 2-Dehydro-3-deoxy-6-phospho-D-galactonate <=> D-Glyceraldehyde 3-phosphate. 2-Dehydro-3-deoxy-6-phospho-D-galactonate <=> Pyruvate + D-Glyceraldehyde 3-phosphate (R01064, EC 4.1.2.21). Catalysed by 2-dehydro-3-deoxyphosphogalactonate aldolase: dgoA (BBta_2069).
4) D-Glyceraldehyde 3-phosphate <=> 3-Phospho-D-glyceroyl phosphate. Reaction R01061 (cbbG), as in step 3 of reaction sequence 4.
5) 3-Phospho-D-glyceroyl phosphate <=> 3-Phospho-D-glycerate. Reaction R01512 (cbbK), as in step 2 of reaction sequence 4.

## Reaction sequence 89 (genes listed for only part of it)
1) Acetyl-CoA <=> Acetoacetyl-CoA. Reaction R00238 (BBta_0816, BBta_2746, BBta_2912, BBta_3558, atoB, BBta_5006, BBta_5095, pimB, BBta_7123, phbA), as in step 28 of reaction sequence 2.
2) Acetoacetyl-CoA + Acetyl-CoA <=> (S)-3-Hydroxy-3-methylglutaryl-CoA. Reaction R01978. No gene is listed for this step.
3) (S)-3-Hydroxy-3-methylglutaryl-CoA <=> Acetoacetate + Acetyl-CoA. Reaction R01360 (hmgL), as in step 8 of reaction sequence 79.
4) Acetoacetate <=> (R)-3-Hydroxybutanoate. (R)-3-Hydroxybutanoate + NAD+ <=> Acetoacetate + NADH + H+ (R01361, EC 1.1.1.30). Catalysed by 3-hydroxybutyrate dehydrogenase: BBta_6971.
5) From the product of step 3: Acetoacetate <=> Acetone. Acetoacetate <=> Acetone + CO2 (R01366, EC 4.1.1.4). Catalysed by acetoacetate decarboxylase: adc (BBta_1411).

## Reaction sequence 90
1) L-Ornithine <=> L-Glutamate 5-semialdehyde. L-Ornithine + 2-Oxoglutarate <=> L-Glutamate 5-semialdehyde + L-Glutamate (R00667, EC 2.6.1.13). Catalysed by ornithine--oxo-acid transaminase: BBta_2975.
2) L-Glutamate 5-semialdehyde <=> (S)-1-Pyrroline-5-carboxylate. L-Glutamate 5-semialdehyde <=> (S)-1-Pyrroline-5-carboxylate + H2O (R03314). Non-enzymatic.
3) (S)-1-Pyrroline-5-carboxylate <=> L-Proline. L-Proline + NAD+ <=> (S)-1-Pyrroline-5-carboxylate + NADH + H+ (R01248, EC 1.5.1.2). Catalysed by pyrroline-5-carboxylate reductase: proC. Alternatively: Reaction R01251 (proC), as in step 4 of reaction sequence 44.
4) L-Proline <=> (S)-1-Pyrroline-5-carboxylate. Reaction R01253 (putA), as in step 1 of reaction sequence 58.

## Reaction sequence 91
1) Dimethylallyl diphosphate + Isopentenyl diphosphate <=> Geranyl diphosphate. Dimethylallyl diphosphate + Isopentenyl diphosphate <=> Diphosphate + Geranyl diphosphate (R01658, EC 2.5.1.1). Catalysed by farnesyl diphosphate synthase: BBta_7621; geranylgeranyl diphosphate synthase, type II: crtE (BBta_6440).
2) Geranyl diphosphate + Isopentenyl diphosphate <=> trans,trans-Farnesyl diphosphate. Geranyl diphosphate + Isopentenyl diphosphate <=> Diphosphate + trans,trans-Farnesyl diphosphate (R02003, EC 2.5.1.10). Catalysed by farnesyl diphosphate synthase: BBta_7621; geranylgeranyl diphosphate synthase, type II: crtE.
3) trans,trans-Farnesyl diphosphate + Isopentenyl diphosphate <=> Geranylgeranyl diphosphate. trans,trans-Farnesyl diphosphate + Isopentenyl diphosphate <=> Diphosphate + Geranylgeranyl diphosphate (R02061, EC 2.5.1.29). Catalysed by geranylgeranyl diphosphate synthase, type II: crtE.

## Reaction sequence 92 (genes listed for only part of it)
1) D-Ribulose 5-phosphate <=> D-Arabinose 5-phosphate. D-Arabinose 5-phosphate <=> D-Ribulose 5-phosphate (R01530, EC 5.3.1.13). Catalysed by arabinose-5-phosphate isomerase: kpsF (BBta_1362).
2) D-Arabinose 5-phosphate <=> 3-Deoxy-D-manno-octulosonate 8-phosphate. 3-Deoxy-D-manno-octulosonate 8-phosphate + Orthophosphate <=> Phosphoenolpyruvate + D-Arabinose 5-phosphate + H2O (R03254, EC 2.5.1.55). Catalysed by 2-dehydro-3-deoxyphosphooctonate aldolase (KDO 8-P synthase): kdsA (BBta_4474).
3) 3-Deoxy-D-manno-octulosonate 8-phosphate <=> 3-Deoxy-D-manno-octulosonate. Reaction R03350. No gene is listed for this step.
4) 3-Deoxy-D-manno-octulosonate <=> CMP-3-deoxy-D-manno-octulosonate. CTP + 3-Deoxy-D-manno-octulosonate <=> Diphosphate + CMP-3-deoxy-D-manno-octulosonate (R03351, EC 2.7.7.38). Catalysed by 3-deoxy-manno-octulosonate cytidylyltransferase (CMP-KDO synthetase): kdsB (BBta_7057).

## Reaction sequence 93
1) Tetrahydrofolate <=> 5,10-Methylenetetrahydrofolate. Reaction R00945 (glyA), as in step 6 of reaction sequence 65.

The pathway described above: Metabolic pathways - Bradyrhizobium sp. BTAi1
KEGG pathway bbt01100
